A KEGG organism pathway
Organism: Bordetella pertussis B1917 (Prokaryotes > Bacteria > Betaproteobacteria > Bordetella)
Derived from the reference map by orthology, which does not show that the pathway is active here.

Reaction sequence 1 (genes listed for only part of it)
1. L-Glutamate => 4-Aminobutanoate. Reaction R00261. No gene is listed for this step.
2. 4-Aminobutanoate <=> Succinate semialdehyde. 4-Aminobutanoate + 2-Oxoglutarate <=> Succinate semialdehyde + L-Glutamate (R01648, EC 2.6.1.19). Catalysed by 4-aminobutyrate aminotransferase: goaG (B1917_1750); 4-aminobutyrate aminotransferase / (S)-3-amino-2-methylpropionate transaminase / 5-aminovalerate transaminase: B1917_2206. Alternatively: 4-Aminobutanoate + Pyruvate <=> Succinate semialdehyde + L-Alanine (R10178, EC 2.6.1.96). Catalysed by 4-aminobutyrate---pyruvate transaminase: B1917_2213.
3. Succinate semialdehyde => Succinate. Succinate semialdehyde + NAD+ + H2O <=> Succinate + NADH + H+ (R00713, EC 1.2.1.16). Catalysed by succinate-semialdehyde dehydrogenase / glutarate-semialdehyde dehydrogenase: gabD (B1917_1749), B1917_3636, gabD (B1917_3065). Alternatively: Succinate semialdehyde + NADP+ + H2O <=> Succinate + NADPH + H+ (R00714, EC 1.2.1.16, 1.2.1.79). Catalysed by succinate-semialdehyde dehydrogenase / glutarate-semialdehyde dehydrogenase: gabD, B1917_3636.

Further reactions
L-Glutamate <=> Ammonia + 2-Oxoglutarate. L-Glutamate + NAD+ + H2O <=> 2-Oxoglutarate + Ammonia + NADH + H+ (R00243, EC 1.4.1.3). Catalysed by glutamate dehydrogenase (NAD(P)+): gdhA (B1917_1651).
L-Glutamate <=> Ammonia + 2-Oxoglutarate. L-Glutamate + NADP+ + H2O <=> 2-Oxoglutarate + Ammonia + NADPH + H+ (R00248, EC 1.4.1.13, 1.4.1.3, 1.4.1.4). Catalysed by glutamate dehydrogenase (NAD(P)+): gdhA; glutamate dehydrogenase (NADP+): gdhA (B1917_0370); glutamate synthase (NADPH) large chain: gltB (B1917_3765); glutamate synthase (NADPH) small chain: gltD (B1917_3766).
L-Glutamine + 2-Oxoglutarate => L-Glutamate. 2 L-Glutamate + NADP+ <=> L-Glutamine + 2-Oxoglutarate + NADPH + H+ (R00114, EC 1.4.1.13). Catalysed by glutamate synthase (NADPH) large chain: gltB; glutamate synthase (NADPH) small chain: gltD.
L-Glutamine => Ammonia + L-Glutamate. L-Glutamine + H2O <=> L-Glutamate + Ammonia (R00256, EC 6.3.5.5). Catalysed by carbamoyl-phosphate synthase large subunit: carB (B1917_2403); carbamoyl-phosphate synthase small subunit: carA (B1917_2404).
L-Glutamine => Carbamoyl phosphate. 2 ATP + L-Glutamine + HCO3- + H2O <=> 2 ADP + Orthophosphate + L-Glutamate + Carbamoyl phosphate (R00575, EC 6.3.5.5). Catalysed by carbamoyl-phosphate synthase large subunit: carB; carbamoyl-phosphate synthase small subunit: carA.
L-Glutamine => D-Glucosamine 6-phosphate. L-Glutamine + D-Fructose 6-phosphate <=> L-Glutamate + D-Glucosamine 6-phosphate (R00768, EC 2.6.1.16). Catalysed by glutamine---fructose-6-phosphate transaminase (isomerizing): glmS (B1917_0450).
L-Glutamine => 5-Phosphoribosylamine. 5-Phosphoribosylamine + Diphosphate + L-Glutamate <=> L-Glutamine + 5-Phospho-alpha-D-ribose 1-diphosphate + H2O (R01072, EC 2.4.2.14). Catalysed by amidophosphoribosyltransferase: purF (B1917_2444).
(S)-1-Pyrroline-5-carboxylate <=> L-Glutamate. (S)-1-Pyrroline-5-carboxylate + NAD+ + 2 H2O <=> L-Glutamate + NADH + H+ (R00707, EC 1.2.1.88). Catalysed by 1-pyrroline-5-carboxylate dehydrogenase: B1917_3390; RHH-type transcriptional regulator, proline utilization regulon repressor / proline dehydrogenase / delta 1-pyrroline-5-carboxylate dehydrogenase: putA (B1917_1103).
(S)-1-Pyrroline-5-carboxylate <=> L-Glutamate. (S)-1-Pyrroline-5-carboxylate + NADP+ + 2 H2O <=> L-Glutamate + NADPH + H+ (R00708, EC 1.2.1.88). Catalysed by 1-pyrroline-5-carboxylate dehydrogenase: B1917_3390; RHH-type transcriptional regulator, proline utilization regulon repressor / proline dehydrogenase / delta 1-pyrroline-5-carboxylate dehydrogenase: putA.
L-Aspartate <=> Oxaloacetate. L-Aspartate + 2-Oxoglutarate <=> Oxaloacetate + L-Glutamate (R00355, EC 2.6.1.1). Catalysed by aspartate aminotransferase: aspC (B1917_2670).
L-Asparagine => L-Aspartate. L-Asparagine + H2O <=> L-Aspartate + Ammonia (R00485, EC 3.5.1.1). Catalysed by L-asparaginase / beta-aspartyl-peptidase: B1917_2309.
L-Aspartate <=> D-Aspartate (R00491, EC 5.1.1.13). Catalysed by aspartate racemase: B1917_0055.
L-Aspartate <=> L-Asparagine. ATP + L-Aspartate + L-Glutamine + H2O <=> AMP + Diphosphate + L-Asparagine + L-Glutamate (R00578, EC 6.3.5.4). Catalysed by asparagine synthase (glutamine-hydrolysing): B1917_0676.
L-Aspartate => N6-(1,2-Dicarboxyethyl)-AMP. GTP + IMP + L-Aspartate <=> GDP + Orthophosphate + N6-(1,2-Dicarboxyethyl)-AMP (R01135, EC 6.3.4.4). Catalysed by adenylosuccinate synthase: purA (B1917_1971).
N6-(1,2-Dicarboxyethyl)-AMP => Fumarate. N6-(1,2-Dicarboxyethyl)-AMP <=> Fumarate + AMP (R01083, EC 4.3.2.2). Catalysed by adenylosuccinate lyase: purB (B1917_0943).
L-Aspartate => N-Carbamoyl-L-aspartate. Carbamoyl phosphate + L-Aspartate <=> Orthophosphate + N-Carbamoyl-L-aspartate (R01397, EC 2.1.3.2). Catalysed by aspartate carbamoyltransferase catalytic subunit: pyrB (B1917_0323), pyrB (B1917_1294).
L-Aspartate => N-(L-Arginino)succinate. ATP + L-Citrulline + L-Aspartate <=> AMP + Diphosphate + N-(L-Arginino)succinate (R01954, EC 6.3.4.5). Catalysed by argininosuccinate synthase: argG (B1917_3317).
N-(L-Arginino)succinate => Fumarate. N-(L-Arginino)succinate <=> Fumarate + L-Arginine (R01086, EC 4.3.2.1). Catalysed by argininosuccinate lyase: argH (B1917_1149).

Compounds on the reference map, across all species
Ammonia; Pyruvate; L-Glutamate; 2-Oxoglutarate; Oxaloacetate; L-Alanine; Succinate; L-Aspartate; L-Glutamine; Fumarate; L-Asparagine; Citrate; Carbamoyl phosphate; Succinate semialdehyde; 4-Aminobutanoate; D-Glucosamine 6-phosphate; D-Aspartate; N-Carbamoyl-L-aspartate; 2-Oxoglutaramate; N-Acetyl-L-aspartate; 2-Oxosuccinamate; 5-Phosphoribosylamine; N-(L-Arginino)succinate; N6-(1,2-Dicarboxyethyl)-AMP; (S)-1-Pyrroline-5-carboxylate; N-Acetylaspartylglutamate; beta-Citryl-L-glutamate; N-Acetylaspartylglutamylglutamate

Name of this pathway: Alanine, aspartate and glutamate metabolism - Bordetella pertussis B1917
KEGG pathway bpet00250
Class: Metabolism > Amino acid metabolism

Related pathways
Glycolysis / Gluconeogenesis; Citrate cycle (TCA cycle); Arginine biosynthesis; Purine metabolism; Pyrimidine metabolism; Glycine, serine and threonine metabolism; Monobactam biosynthesis; Lysine biosynthesis; Arginine and proline metabolism; Histidine metabolism; beta-Alanine metabolism; Cyanoamino acid metabolism; D-Amino acid metabolism; Glutathione metabolism; Amino sugar and nucleotide sugar metabolism; Pyruvate metabolism; Glyoxylate and dicarboxylate metabolism; Butanoate metabolism; C5-Branched dibasic acid metabolism; Nicotinate and nicotinamide metabolism; Pantothenate and CoA biosynthesis; Porphyrin metabolism; Nitrogen metabolism
